ecoli_k12 (kshitijtandon/fisabio-gapseq-workshop): glycolysis III (from glucose)
Organism: an organism or community that the file does not name
42 reactions and 16 genes.

reaction | equation | compartment | EC | gene rule | PMID
rxn00216_c0: ATP:D-glucose 6-phosphotransferase | D-Glucose + ATP -> H+ + ADP + D-glucose-6-phosphate | cytosol | 2.7.1.1, 2.7.1.2 | NP_414928.2 or NP_415637.1 | -
rxn00558_c0: D-glucose-6-phosphate aldose-ketose-isomerase | D-glucose-6-phosphate <-> D-fructose-6-phosphate | cytosol | 5.3.1.9 | NP_418449.1 | -
rxn00545_c0: ATP:D-fructose-6-phosphate 1-phosphotransferase | ATP + D-fructose-6-phosphate -> H+ + ADP + D-fructose-1,6-bisphosphate | cytosol | 2.7.1.11 | NP_418351.1 | -
rxn00786_c0: D-fructose-1,6-bisphosphate D-glyceraldehyde-3-phosphate-lyase (glycerone-phosphate-forming) | D-fructose-1,6-bisphosphate <-> Glycerone-phosphate + Glyceraldehyde3-phosphate | cytosol | 4.1.2.13, 4.1.2.7 | NP_416600.4 | -
rxn00747_c0: D-glyceraldehyde-3-phosphate aldose-ketose-isomerase | Glyceraldehyde3-phosphate <-> Glycerone-phosphate | cytosol | 5.3.1.1 | NP_418354.1 | -
rxn01334_c0: Sedoheptulose 1,7-bisphosphate D-glyceraldehyde-3-phosphate-lyase | Sedoheptulose 1,7-bisphosphate <-> Glycerone-phosphate + D-Erythrose4-phosphate | cytosol | 4.1.2.13, 4.1.2.7 | NP_416600.4 | -
rxn01870_c0: D-Fructose 1-phosphate D-glyceraldehyde-3-phosphate-lyase | D-fructose-1-phosphate <-> Glycerone-phosphate + D-Glyceraldehyde | cytosol | 4.1.2.13, 4.1.2.7 | NP_416600.4 | -
rxn15116_c0: beta-D-fructose-1,6-bisphosphate D-glyceraldehyde-3-phosphate-lyase (glycerone-phosphate-forming) | 1,6-di-O-phosphonato-beta-D-fructofuranose <-> Glycerone-phosphate + Glyceraldehyde3-phosphate | cytosol | 4.1.2.13, 4.1.2.7 | NP_416600.4 | -
rxn00781_c0: D-Glyceraldehyde-3-phosphate:NAD+ oxidoreductase(phosphorylating) | Phosphate + NAD + Glyceraldehyde3-phosphate <-> H+ + NADH + 1,3-Bisphospho-D-glycerate | cytosol | 1.2.1.12 | NP_416293.1 or NP_417402.1 | -
rxn01100_c0: ATP:3-phospho-D-glycerate 1-phosphotransferase | ATP + 3-Phosphoglycerate <-> ADP + 1,3-Bisphospho-D-glycerate | cytosol | 2.7.2.3 | NP_417401.1 | -
rxn00554_c0: CTP:D-fructose-6-phosphate 1-phosphotransferase | CTP + D-fructose-6-phosphate -> H+ + CDP + D-fructose-1,6-bisphosphate | cytosol | 2.7.1.11 | NP_418351.1 | -
rxn00411_c0: CTP:pyruvate 2-O-phosphotransferase | H+ + Phosphoenolpyruvate + CDP -> Pyruvate + CTP | cytosol | 2.7.1.40 | NP_416191.1 or NP_416368.1 | -
rxn01346_c0: CTP:Sedoheptulose 7-phosphate 1-phosphotransferase | CTP + Sedoheptulose7-phosphate -> H+ + CDP + Sedoheptulose 1,7-bisphosphate | cytosol | 2.7.1.11 | NP_418351.1 | -
rxn02315_c0: CTP:D-Tagatose 6-phosphate 1-phosphotransferase | CTP + D-Tagatose 6-phosphate -> H+ + CDP + D-Tagatose 1,6-biphosphate | cytosol | 2.7.1.11 | NP_418351.1 | -
rxn15063_c0: CTP:D-fructose-6-phosphate 1-phosphotransferase | CTP + 6-O-phosphonato-beta-D-fructofuranose -> H+ + CDP + 1,6-di-O-phosphonato-beta-D-fructofuranose | cytosol | 2.7.1.11 | NP_418351.1 | -
rxn00556_c0: UTP:D-fructose-6-phosphate 1-phosphotransferase | UTP + D-fructose-6-phosphate -> H+ + UDP + D-fructose-1,6-bisphosphate | cytosol | 2.7.1.11 | NP_418351.1 | -
rxn00557_c0: ITP:D-fructose-6-phosphate 1-phosphotransferase | ITP + D-fructose-6-phosphate -> H+ + IDP + D-fructose-1,6-bisphosphate | cytosol | 2.7.1.11 | NP_418351.1 | -
rxn00517_c0: ITP:pyruvate 2-O-phosphotransferase | H+ + Phosphoenolpyruvate + IDP -> Pyruvate + ITP | cytosol | 2.7.1.40 | NP_416191.1 or NP_416368.1 | -
rxn01348_c0: ITP:Sedoheptulose 7-phosphate 1-phosphotransferase | ITP + Sedoheptulose7-phosphate -> H+ + IDP + Sedoheptulose 1,7-bisphosphate | cytosol | 2.7.1.11 | NP_418351.1 | -
rxn02317_c0: ITP:D-Tagatose 6-phosphate 1-phosphotransferase | ITP + D-Tagatose 6-phosphate -> H+ + IDP + D-Tagatose 1,6-biphosphate | cytosol | 2.7.1.11 | NP_418351.1 | -
rxn15066_c0: ITP:D-fructose-6-phosphate 1-phosphotransferase | ITP + 6-O-phosphonato-beta-D-fructofuranose -> H+ + IDP + 1,6-di-O-phosphonato-beta-D-fructofuranose | cytosol | 2.7.1.11 | NP_418351.1 | -
rxn02380_c0: beta-D-Glucose 6-phosphate ketol-isomerase | beta-D-Glucose 6-phosphate <-> D-fructose-6-phosphate | cytosol | 5.3.1.9 | NP_418449.1 | -
rxn01977_c0: alpha-D-Glucose 6-phosphate ketol-isomerase | D-glucose-6-phosphate <-> beta-D-Glucose 6-phosphate | cytosol | 5.3.1.9 | NP_418449.1 | -
rxn00459_c0: 2-phospho-D-glycerate hydro-lyase (phosphoenolpyruvate-forming) | 2-Phospho-D-glycerate <-> H2O + Phosphoenolpyruvate | cytosol | 4.2.1.11 | NP_417259.1 | -
rxn00148_c0: ATP:pyruvate 2-O-phosphotransferase | H+ + ADP + Phosphoenolpyruvate -> Pyruvate + ATP | cytosol | 2.7.1.40 | NP_416191.1 or NP_416368.1 | -
rxn00304_c0: GTP:pyruvate 2-O-phosphotransferase | H+ + Phosphoenolpyruvate + GDP -> Pyruvate + GTP | cytosol | 2.7.1.40 | NP_416191.1 or NP_416368.1 | -
rxn00460_c0: UTP:pyruvate 2-O-phosphotransferase | H+ + UDP + Phosphoenolpyruvate -> Pyruvate + UTP | cytosol | 2.7.1.40 | NP_416191.1 or NP_416368.1 | -
rxn01347_c0: UTP:Sedoheptulose 7-phosphate 1-phosphotransferase | UTP + Sedoheptulose7-phosphate -> H+ + UDP + Sedoheptulose 1,7-bisphosphate | cytosol | 2.7.1.11 | NP_418351.1 | -
rxn02316_c0: UTP:D-Tagatose 6-phosphate 1-phosphotransferase | UTP + D-Tagatose 6-phosphate -> H+ + UDP + D-Tagatose 1,6-biphosphate | cytosol | 2.7.1.11 | NP_418351.1 | -
rxn15065_c0: UTP:D-fructose-6-phosphate 1-phosphotransferase | UTP + 6-O-phosphonato-beta-D-fructofuranose -> H+ + UDP + 1,6-di-O-phosphonato-beta-D-fructofuranose | cytosol | 2.7.1.11 | NP_418351.1 | -
rxn00840_c0: dATP:pyruvate 2-O-phosphotransferase | H+ + Phosphoenolpyruvate + dADP -> Pyruvate + dATP | cytosol | 2.7.1.40 | NP_416191.1 or NP_416368.1 | -
rxn01354_c0: dGTP:pyruvate 2-O-phosphotransferase | H+ + Phosphoenolpyruvate + dGDP -> Pyruvate + dGTP | cytosol | 2.7.1.40 | NP_416191.1 or NP_416368.1 | -
rxn01667_c0: NTP:pyruvate O2-phosphotransferase | H+ + Phosphoenolpyruvate + NDP -> Pyruvate + NTP | cytosol | 2.7.1.40 | NP_416191.1 or NP_416368.1 | -
rxn01104_c0: 2,3-bisphospho-D-glycerate 2-phosphohydrolase | H2O + DPG -> Phosphate + 2 H+ + 3-Phosphoglycerate | cytosol | 5.4.2.11, 3.1.3.13 | NP_415276.1 | -
rxn01106_c0: 2-Phospho-D-glycerate 2,3-phosphomutase | 2-Phospho-D-glycerate <-> 3-Phosphoglycerate | cytosol | 5.4.2.12 | NP_415276.1 or NP_418069.1 | -
rxn01169_c0: ATP:beta-D-glucose 6-phosphotransferase | beta-D-Glucose + ATP -> H+ + ADP + beta-D-Glucose 6-phosphate | cytosol | 2.7.1.1, 2.7.1.2 | NP_414928.2 or NP_415637.1 | -
rxn01343_c0: ATP:Sedoheptulose 7-phosphate 1-phosphotransferase | ATP + Sedoheptulose7-phosphate -> H+ + ADP + Sedoheptulose 1,7-bisphosphate | cytosol | 2.7.1.11 | NP_418351.1 | -
rxn02314_c0: ATP:D-tagatose-6-phosphate 1-phosphotransferase | ATP + D-Tagatose 6-phosphate -> H+ + ADP + D-Tagatose 1,6-biphosphate | cytosol | 2.7.1.11 | NP_416237.3 or NP_416673.1 or NP_418351.1 | -
rxn02936_c0: 3-Phospho-D-erythronate hydro-lyase | 3-Phospho-D-erythronate <-> H2O + Phosphoenol-4-deoxy-3-tetrulosonate | cytosol | 4.2.1.11 | NP_417259.1 | -
rxn15249_c0: ATP:alpha-D-glucose 6-phosphotransferase | ATP + ALPHA-D-GLUCOSE -> H+ + ADP + 6-O-phosphonato-alpha-D-glucopyranose | cytosol | 2.7.1.1, 2.7.1.2 | NP_414928.2 or NP_415637.1 | -
rxn15364_c0: alpha-D-Glucose 6-phosphate ketol-isomerase | 6-O-phosphonato-alpha-D-glucopyranose <-> 6-O-phosphonato-beta-D-fructofuranose | cytosol | 5.3.1.9 | NP_418449.1 | -
rxn15493_c0: ATP:D-fructose-6-phosphate 1-phosphotransferase | ATP + 6-O-phosphonato-beta-D-fructofuranose -> H+ + ADP + 1,6-di-O-phosphonato-beta-D-fructofuranose | cytosol | 2.7.1.11 | NP_418351.1 | -